Organism: Bos taurus
Category: Metabolite Pathway / Metabolic
Propagated by homology from SMP0022104

Reactions among these elements
1. Dihydroxyacetone phosphate + NADH => Glycerol 3-phosphate + NAD; catalysed by Glycerol-3-phosphate dehydrogenase [NAD(+)], cytoplasmic (GPD1)
2. cis-Vaccenoyl-CoA + Glycerol 3-phosphate => Coenzyme A + LysoPA(18:1(11Z)/0:0); catalysed by Glycerol-3-phosphate acyltransferase (GNPAT), glycerol-3-phosphate acyltransferase
3. LysoPA(18:1(11Z)/0:0) + Clupanodonoyl-CoA => Coenzyme A + PA(18:1(11Z)/22:5(7Z,10Z,13Z,16Z,19Z)); catalysed by 1-Acyl-sn-glycerol-3-phosphate acyltransferase (AGPAT1)
4. PA(18:1(11Z)/22:5(7Z,10Z,13Z,16Z,19Z)) + Water => DG(18:1(11Z)/22:5(7Z,10Z,13Z,16Z,19Z)/0:0) + Phosphate; catalysed by Phosphatidate phosphatase
5. DG(18:1(11Z)/22:5(7Z,10Z,13Z,16Z,19Z)/0:0) + Meadoyl-CoA => TG(18:1(11Z)/22:5(7Z,10Z,13Z,16Z,19Z)/20:3(5Z,8Z,11Z)) + Coenzyme A; catalysed by Diacylglycerol O-acyltransferase

Proteins
Glycerol-3-phosphate dehydrogenase [NAD(+)], cytoplasmic (GPD1, Q5EA88)

Metabolites
cis-Vaccenoyl-CoA; Clupanodonoyl-CoA; Coenzyme A; DG(18:1(11Z)/22:5(7Z,10Z,13Z,16Z,19Z)/0:0); Dihydroxyacetone phosphate; Glycerol 3-phosphate; Hydrogen Ion; LysoPA(18:1(11Z)/0:0); Meadoyl-CoA; NAD; NADH; PA(18:1(11Z)/22:5(7Z,10Z,13Z,16Z,19Z)); Phosphate; TG(18:1(11Z)/22:5(7Z,10Z,13Z,16Z,19Z)/20:3(5Z,8Z,11Z)); Water

Description
A triglyceride (TG, triacylglycerol, TAG, or triacylglyceride) is an ester derived from glycerol and three fatty acids. Triglycerides are the main constituents of body fat in humans and other animals, as well as vegetable fat. They are also present in the blood to enable the bidirectional transference of adipose fat and blood glucose from the liver, and are a major component of human skin oils. (Wikipedia) De novo biosynthesis of triglycerides is also known as the phosphatidic acid pathway, and it is mainly associated with the liver and adipose tissue. All membrane-localized enzymes are coloured dark green in the image. First, dihydroxyacetone phosphate (or glycerone phosphate) from glycolysis is used by the cytosolic enzyme glycerol-3-phosphate dehydrogenase [NAD(+)] to synthesize sn-glycerol 3-phosphate. Second, the mitochondrial outer membrane enzyme glycerol-3-phosphate acyltransferase esterifies an acyl-group to the sn-1 position of sn-glycerol 3-phosphate to form 1-acyl-sn-glycerol 3-phosphate (lysophosphatidic acid or LPA). The next three steps are localized to the endoplasmic reticulum membrane. The enzyme 1-acyl-sn-glycerol-3-phosphate acyltransferase converts LPA into phosphatidic acid (1,2-diacyl-sn-glycerol 3-phosphate) by esterifying an acyl-group to the sn-2 position of the glycerol backbone. Next, magnesium-dependent phosphatidate phosphatase catalyzes the conversion of phosphatidic acid into diacylglycerol. Last, the enzyme diacylglycerol O-acyltransferase synthesizes triacylglycerol from diacylglycerol and a fatty acyl-CoA.

References
PMID 16305752, PMID 16276094, PMID 11860120, PMID 19393038, PMID 11827942, PMID 12077321

Pathway: De Novo Triacylglycerol Biosynthesis TG(18:1(11Z)/22:5(7Z,10Z,13Z,16Z,19Z)/20:3(5Z,8Z,11Z)) (SMP0154950)